One subsystem of AGORA2 Staphylococcus aureus M0799, a genome-scale metabolic model of Staphylococcus aureus M0799, version 2.01: 12 reactions and 9 genes.

1. 4-amino-5-hydroxymethyl-2-methylpyrimidine synthetase
   5-amino-1-(5-phospho-D-ribosyl)imidazole + Water → 4-Amino-5-hydroxymethyl-2-methylpyrimidine + glycolaldehyde + 0.5 O2 + hydrogenphosphate  (cytosol)

2. hydroxymethylpyrimidine kinase (ATP), EC 2.7.1.49
   4-Amino-5-hydroxymethyl-2-methylpyrimidine + ATP → 4-Amino-2-methyl-5-phosphomethylpyrimidine + ADP + proton  (cytosol)
   Genes: U3I_RS04945

3. phosphomethylpyrimidine kinase, EC 2.7.4.7
   4-Amino-2-methyl-5-phosphomethylpyrimidine + ATP → 2-Methyl-4-amino-5-hydroxymethylpyrimidine diphosphate + ADP  (cytosol)
   Genes: 1158698.3.162_18.peg

4. thiamine-phosphate diphosphorylase, EC 2.5.1.3
   2-Methyl-4-amino-5-hydroxymethylpyrimidine diphosphate + 4-Methyl-5-(2-phosphoethyl)-thiazole + proton → Diphosphate + Thiamin monophosphate  (cytosol)
   Genes: U3I_RS04935

5. Thiamin Phosphatase, EC 3.1.3.1, 3.1.3.100, 3.1.3.2
   Water + Thiamin monophosphate → hydrogenphosphate + Thiamin  (cytosol)

6. Thiamin Pyrophosphokinase (Ec 2.7.6.2)
   ATP + Thiamin → AMP + proton + Thiamine diphosphate  (cytosol)
   Genes: U3I_RS14040

7. thiaminase, EC 3.5.99.2
   Water + Thiamin → 4-Amino-5-hydroxymethyl-2-methylpyrimidine + 4-Methyl-5-(2-hydroxyethyl)-thiazole + proton  (cytosol)
   Genes: U3I_RS04950

8. hydroxyethylthiazole kinase, EC 2.7.1.50
   4-Methyl-5-(2-hydroxyethyl)-thiazole + ATP → 4-Methyl-5-(2-phosphoethyl)-thiazole + ADP + proton  (cytosol)
   Genes: U3I_RS04940

9. Thiamine-phosphate diphosphorylase
   2-Methyl-4-amino-5-hydroxymethylpyrimidine diphosphate + 4-Methyl-5-[2-(phosphonooxy)ethyl]-1,3-thiazole-2-carboxylate + 2 proton ⇌ Carbon dioxide + Diphosphate + Thiamin monophosphate  (cytosol)
   Genes: 1158698.3.160_5.peg

10. 4-amino-2-methyl-5-phosphomethylpyrimidine synthetase
   5-amino-1-(5-phospho-D-ribosyl)imidazole + Water + Nicotinamide adenine dinucleotide → 4-Amino-2-methyl-5-phosphomethylpyrimidine + 2 Formate + 3 proton + Nicotinamide adenine dinucleotide - reduced  (cytosol)

11. tRNA uracil 4-sulfurtransferase
   Adenylyl-[ThiS protein] + S-sulfanylcysteine-[IscS protein] + Nicotinamide adenine dinucleotide phosphate - reduced ⇌ AMP + HS-[IscS protein] + Nicotinamide adenine dinucleotide phosphate + Thiocarboxy-[ThiS protein]  (cytosol)
   Genes: 1158698.3.2546_21.peg

12. thiazole phosphate synthesis
   ATP + L-cysteine + 1-deoxy-D-xylulose 5-phosphate + L-tyrosine → 4-Hydroxy-benzyl alcohol + 4-Methyl-5-(2-phosphoethyl)-thiazole + L-alanine + AMP + Carbon dioxide + Water + proton + Diphosphate  (cytosol)
   Genes: unknown genes and U3I_RS16545

Genes: U3I_RS04940, U3I_RS04945, 1158698.3.162_18.peg, 1158698.3.2546_21.peg, U3I_RS16545, U3I_RS14040, U3I_RS04950, U3I_RS04935, 1158698.3.160_5.peg

Subsystem: Thiamine metabolism